A KEGG organism pathway
Organism: Xanthomonas sp. GW (Prokaryotes > Bacteria > other Gammaproteobacteria > Xanthomonas)
Genes are placed on KEGG's reference pathway by orthology. The organism may not use every step.

Genes:
- patA (HEP73_03593): Peptidoglycan O-acetyltransferase [K19294]
- algJ (HEP73_03594): putative alginate O-acetylase AlgJ [K19295]
- HEP73_03595: SGNH hydrolase-like domain, acetyltransferase AlgX [K19295]
- HEP73_01775: glycosyltransferase family 1 protein [K13657; EC 2.4.1.252]
- HEP73_01778: GumK protein [K13659; EC 2.4.1.264]
- HEP73_01774: polysaccharide biosynthesis protein GumF [K13663; EC 2.3.1.-]
- HEP73_01772: undecaprenyl-phosphate glucose phosphotransferase [K13656; EC 2.7.8.31]
- HEP73_01780: polysaccharide biosynthesis protein GumM [K13660; EC 2.4.1.-]
- HEP73_01776: mannosyltransferase [K13658; EC 2.4.1.251]
- HEP73_01779: polysaccharide pyruvyl transferase family protein [K13665]

The pathway described above: Exopolysaccharide biosynthesis - Xanthomonas sp. GW
KEGG pathway xag00543
Class: Metabolism > Glycan biosynthesis and metabolism

Extracellular polysaccharides or exopolysaccharides (EPS) are diverse macromolecules synthesized by microorganisms and secreted into the surrounding environment. Major parts of biofilms for bacterial communities are formed by exopolysaccharides, such as colonic acid, alginate, Psl polysaccharide, poly-N-acetyl-glucosamine and vibrio polysaccharide. Other examples of EPSs include amylovoran and stewartan in plant-pathogenic bacteria, as well as industrially used xanthan.
